Nucleotide Metabolism in Lactiplantibacillus plantarum WCFS1
Subsystem of iBT721_standlized (Lactobacillus_reuteri_MM41A_GEM), a genome-scale metabolic model of Lactiplantibacillus plantarum WCFS1. It holds 3 reactions and 3 genes.
The model file names no subsystems; reactions are grouped by the subsystem or pathway that their identifiers have in BiGG, VMH, KEGG or MetaCyc, so a group may be only a fragment of its pathway.

reaction | equation | compartment | EC | gene rule | PMID
ADK2: adenylate kinase Inorganic triphosphate | AMP + Inorganic triphosphate <=> ADP + Diphosphate | cytosol | 2.7.4.3 | lp_1058 | -
CTPS1: CTP synthase (NH3) | ATP(4-) + Ammonium + UTP => ADP + CTP + 2 H+ + phosphate | cytosol | 6.3.4.2 | lp_0481 | -
DHORD6: dihydoorotic acid dehydrogenase NAD | (S)-Dihydroorotate + NAD+ <=> H+ + NADH + Orotate | cytosol | - | lp_2699 | -

Genes: lp_1058, lp_0481, lp_2699